Drug metabolism - other enzymes in Eggerthella lenta (metagenomic species pangenome msp_0573)
Subsystem of Gut microbiome atlas model msp_0573, a genome-scale metabolic model of Eggerthella lenta (metagenomic species pangenome msp_0573). It holds 8 reactions.
The model file names no subsystems; reactions are grouped by the subsystem or pathway that their identifiers have in BiGG, VMH, KEGG or MetaCyc, so a group may be only a fragment of its pathway.

reaction | equation | compartment | EC | gene rule | PMID
rxn11756: alpha-fluoro-beta-ureidopropionic acid amidohydrolase | H2O + 2 H+ + 2-Fluoro-3-ureidopropionic acid → CO2 + NH3 + alpha-Fluoro-beta-alanine | cytosol | 3.5.1.6 | - | -
rxn11759: 5-fluorouridine monophosphate:diphosphate | PRPP + 5-FU → PPi + 5-Fluorouridine monophosphate | cytosol | 2.4.2.10 | - | -
rxn11760: ATP:5-fluorouridine 5'-phosphotransferase | ATP + 5-Fluorouridine ⇌ ADP + 5-Fluorouridine monophosphate | cytosol | 2.7.1.48 | - | -
rxn11765: 6-thioinosine 5'-monophosphate:diphosphate | PRPP + Mercaptopurine ⇌ PPi + 6-Thioinosine 5'-monophosphate | cytosol | 2.4.2.8 | - | -
rxn11768: 6-thioinosine 5'-monophosphate:NAD+ oxidoreductase | H2O + NAD + 6-Thioinosine 5'-monophosphate ⇌ NADH + H+ + 6-Thioxanthine 5'-monophosphate | cytosol | 1.1.1.205 | - | -
rxn11766: 6-methylthiopurine 5'-monophosphate ribonucleotide:diphosphate | PRPP + 6-Methylmercaptopurine → PPi + 6-Methylthioinosine-5'-monophosphate | cytosol | 2.4.2.8 | - | -
rxn11773: 6-thioguanosine monophosphate:diphosphate | PRPP + Thioguanine ⇌ PPi + 6-Thioguanosine monophosphate | cytosol | 2.4.2.8 | - | -
rxn11772: 6-thioxanthine 5'-monophosphate:L-glutamine amido-ligase | PPi + AMP + L-Glutamate + H+ + 6-Thioguanosine monophosphate → H2O + ATP + L-Glutamine + 6-Thioxanthine 5'-monophosphate | cytosol | 6.3.5.2 | - | -